Reduced_model_CF_ZeLa_P8_Bio146 (LewisLabUCSD/iCHO3K): FATTY ACID METABOLISM (part 3 of 7)
Organism: an organism or community that the file does not name
1278 reactions and 122 genes.

- 3 H+ + 2 NADPH + malonyl coa c24h33n7o19p3s + tetradecanoyl-coa (n-c14:0coa) => h2o + co2 + 2 NADP+ + CoA + palmitoyl-coa (n-c16:0coa) in the cytosol. Fatty-Acyl Coenzyme A Synthase (N-C16:0CoA) (EC 2.3.1.86), encoded by Fasn or ((Fasn and LOC100763438) and Elovl5 and Elovl2).
- h2o + palmitoyl-coa (n-c16:0coa) => H+ + CoA + hexadecanoate (n-c16:0) in the cytosol. acyl-CoA thioesterase (C16:0), encoded by Acot7 or Acot11 or Acot13 or Acot12 or Them4.
- atp c10h12n5o13p3 + CoA + hexadecanoate (n-c16:0) => amp c10h12n5o7p + diphosphate + palmitoyl-coa (n-c16:0coa) in the cytosol. C160 fatty acid activation, encoded by Acsl1 or Acsl3 or Acsbg1 or Acsl4 or Acsl6 or LOC100772169 or Acsbg2 or Acsl5 or LOC100773414 or Slc27a3.
- l-carnitine + palmitoyl-coa (n-c16:0coa) <=> CoA + L-Palmitoylcarnitine in the cytosol. production of Palmitoylcarnitine (EC 2.3.1.21), encoded by Cpt1c or Cpt1b or Cpt1a.
- L-Palmitoylcarnitine [cytosol] => L-Palmitoylcarnitine [mitochondrion]. C160 transport into the mitochondria, encoded by Slc25a20.
- 3 H+ + 2 NADPH + palmitoyl-coa (n-c16:0coa) + malonyl coa c24h33n7o19p3s => h2o + co2 + 2 NADP+ + CoA + stearoyl-coa (n-c18:0coa) in the cytosol. Fatty-Acyl Coenzyme A Synthase (N-C18:0CoA) (EC 2.3.1.86), encoded by Fasn or ((Fasn and LOC100763438) and Elovl5 and Elovl2).
- l-carnitine + stearoyl-coa (n-c18:0coa) <=> CoA + stearoylcarnitine in the cytosol. production of stearoylcarnitine, encoded by Cpt1c or Cpt1b or Cpt1a.
- stearoylcarnitine [cytosol] => stearoylcarnitine [mitochondrion]. C180 transport into the mitochondria, encoded by Slc25a20.
- CoA + stearoylcarnitine => l-carnitine + stearoyl-coa (n-c18:0coa) in the mitochondrion. carnitine O-stearoyl transferase, encoded by Cpt2.
- h2o + CoA + NAD+ + FAD + stearoyl-coa (n-c18:0coa) => acetyl-coa + H+ + NADH + FADH2 + palmitoyl-coa (n-c16:0coa) in the mitochondrion. Beta oxidation of long chain fatty acid, encoded by Acadl and (Echs1 or Hadh or Hadha) and (Acaa2 or Hadhb).
- h2o + FAD + stearoyl-coa (n-c18:0coa) => FADH2 + 3-hydroxyoctadecanoyl-coa(4-) in the mitochondrion. Fatty Acid Beta Oxidation (C18->C18Oh), Mitochondrial, encoded by (Acadl or Acadvl) and Hadha.
- h2o + trans-octadec-2-enoyl-coa <=> 3-hydroxyoctadecanoyl-coa(4-) in the mitochondrion. 3-hydroxyacyl-CoA dehydratase (n-C18:0), encoded by Hadha.
- NAD+ + 3-hydroxyoctadecanoyl-coa(4-) => H+ + NADH + 3-oxooctadecanoyl-coa(4-) in the mitochondrion. 3-hydroxyacyl-CoA dehydrogenase (n-C18:0), encoded by Hadha or Hadh.
- CoA + 3-oxooctadecanoyl-coa(4-) => acetyl-coa + palmitoyl-coa (n-c16:0coa) in the mitochondrion. acetyl-CoA C-acyltransferase (n-C18:0), encoded by Acaa2 or Hadhb.
- FAD + stearoyl-coa (n-c18:0coa) => FADH2 + trans-octadec-2-enoyl-coa in the mitochondrion. acyl-CoA dehydrogenase (n-C18:0), encoded by Acadm or Acadl or Acadvl or Acad9.
- h2o + CoA + NAD+ + FAD + trans-octadec-2-enoyl-coa => acetyl-coa + H+ + NADH + FADH2 + 7e-hexadecenoyl coenzyme a in the mitochondrion. Beta oxidation fatty acid, encoded by (Acadl or Acadvl) and Hadha and Hadhb.
- h2o + CoA + NAD+ + FAD + 7e-hexadecenoyl coenzyme a => acetyl-coa + H+ + NADH + FADH2 + (5E)-tetradecenoyl-CoA in the mitochondrion. Beta oxidation fatty acid, encoded by (Acadvl or Acadl) and Hadha and Hadhb.
- h2o + CoA + NAD+ + FAD + (5E)-tetradecenoyl-CoA => acetyl-coa + H+ + NADH + FADH2 + (3e)c12:1 fatty acyl-coa, derived from c18:1 in the mitochondrion. Beta oxidation fatty acid, encoded by Acadl and Hadha and Hadhb.
- h2o + CoA + NAD+ + (3e)c12:1 fatty acyl-coa, derived from c18:1 => acetyl-coa + H+ + NADH + decanoyl-coa (n-c10:0coa) in the mitochondrion. Beta oxidation fatty acid, encoded by (Eci1 or LOC100773350 or Eci2) and Hadha and Hadhb.
- h2o + stearoyl-coa (n-c18:0coa) => CoA + H+ + octadecanoate (n-c18:0) in the mitochondrion. mitochondrial acyl-CoA thioesterase (C18:0) (EC 3.1.2.2), encoded by Acot7 or Acot12 or Acot9 or Acot13.
- H+ + o2 + NADPH + stearoyl-coa (n-c18:0coa) => 2 h2o + NADP+ + (7Z)-octadecenoyl-CoA in the cytosol. Stearoyl Coenzyme A 9-Desaturase, encoded by LOC100750890 or Scd5.
- h2o + (7Z)-octadecenoyl-CoA => H+ + CoA + 7z-octadecenoic acid in the cytosol. Palmitoyl Coenzyme A Hydrolase, encoded by LOC100753222 or LOC100753824 or Acot7 or Baat or LOC100756541 or Them5 or Them4 or LOC100772859 or LOC100773433 or LOC118238884.
- atp c10h12n5o13p3 + CoA + 7z-octadecenoic acid <=> amp c10h12n5o7p + diphosphate + 13z-octadecenoyl coenzyme a in the cytosol. Long-Chain-Fatty-Acid Coenzyme A Ligase, encoded by Acsl4 or Acsbg1 or Acsl3 or Acsbg2 or Slc27a2 or Acsl1 or Acsl6 or Acsl5.
- atp c10h12n5o13p3 + CoA + 13z-octadecenoic acid <=> amp c10h12n5o7p + diphosphate + 13z-octadecenoyl coenzyme a in the cytosol. Long-Chain-Fatty-Acid Coenzyme A Ligase, encoded by Acsl4 or Acsbg1 or Acsl3 or Acsbg2 or Slc27a2 or Acsl1 or Acsl6 or Acsl5.
- h2o + 13z-octadecenoyl coenzyme a => H+ + CoA + 13z-octadecenoic acid in the cytosol. Palmitoyl Coenzyme A Hydrolase, encoded by LOC100753222 or LOC100753824 or Acot7 or Baat or LOC100756541 or Them5 or Them4 or LOC100772859 or LOC100773433 or LOC118238884.
- l-carnitine + 13z-octadecenoyl coenzyme a <=> CoA + octadecenoyl carnitine in the cytosol. Carnitine O-Palmitoyltransferase, encoded by Cpt1a or Cpt1c or Cpt1b.
- l-carnitine + octadecenoyl-coa (n-c18:1coa) <=> CoA + octadecenoyl carnitine in the cytosol. transport of Octadecenoyl-CoA into mitochondrial matrix, encoded by Cpt1c or Cpt1b or Cpt1a.
- octadecenoyl carnitine [cytosol] => octadecenoyl carnitine [mitochondrion]. C181 transport into the mitochondria, encoded by Slc25a20.
- CoA + octadecenoyl carnitine => l-carnitine + octadecenoyl-coa (n-c18:1coa) in the mitochondrion. transport of Octadecenoyl-CoA into mitochondrial matrix, encoded by Cpt2.
- h2o + CoA + NAD+ + FAD + octadecenoyl-coa (n-c18:1coa) => acetyl-coa + H+ + NADH + FADH2 + 7z-hexadecenoyl coenzyme a in the mitochondrion. Beta oxidation fatty acid, encoded by (Acadl or Acadvl) and Hadha and Hadhb.
- h2o + CoA + NAD+ + FAD + 7z-hexadecenoyl coenzyme a => acetyl-coa + H+ + NADH + FADH2 + (5Z)-tetradecenoyl-CoA(4-) in the mitochondrion. Beta oxidation fatty acid, encoded by (Acadvl or Acadl) and Hadha and Hadhb.
- FAD + (5Z)-tetradecenoyl-CoA(4-) => FADH2 + trans,cis-myristo-2,5-dienoyl coenzyme a in the mitochondrion. acyl-CoA dehydrogenase (n-5,C14:1), encoded by Acadm or Acadl or Acadvl or Acad9.
- h2o + trans,cis-myristo-2,5-dienoyl coenzyme a <=> (3S,5Z)-3-hydroxytetradec-5-enoyl-CoA(4-) in the mitochondrion. 3-hydroxyacyl-CoA dehydratase (n-5,C14:1), encoded by Hadha.
- NAD+ + (3S,5Z)-3-hydroxytetradec-5-enoyl-CoA(4-) => H+ + NADH + 3-oxomyrist-5-enoyl coenzyme a in the mitochondrion. 3-hydroxyacyl-CoA dehydrogenase (n-5,C14:1), encoded by Hadha.
- CoA + 3-oxomyrist-5-enoyl coenzyme a => acetyl-coa + 3Z-dodecenoyl-CoA in the mitochondrion. acetyl-CoA C-acyltransferase (n-5,C14:1), encoded by Acaa2 or Hadhb.
- FAD + 7z-hexadecenoyl coenzyme a => FADH2 + trans,cis-hexadeca-2,7-dienoyl coenzyme a in the mitochondrion. acyl-CoA dehydrogenase (n-7,C16:1), encoded by Acadl or Acadvl or Acad9.
- h2o + trans,cis-hexadeca-2,7-dienoyl coenzyme a <=> (s)-3-hydroxy-7-hexadecenoyl coenzyme a in the mitochondrion. 3-hydroxyacyl-CoA dehydratase (n-7,C16:1), encoded by Hadha.
- NAD+ + (s)-3-hydroxy-7-hexadecenoyl coenzyme a => H+ + NADH + (7Z)-3-oxohexadecenoyl-CoA(4-) in the mitochondrion. 3-hydroxyacyl-CoA dehydrogenase (n-7,C16:1), encoded by Hadha.
- CoA + (7Z)-3-oxohexadecenoyl-CoA(4-) => acetyl-coa + (5Z)-tetradecenoyl-CoA(4-) in the mitochondrion. acetyl-CoA C-acyltransferase (n-7,C16:1), encoded by Acaa2 or Hadhb.
- FAD + octadecenoyl-coa (n-c18:1coa) => FADH2 + (2E,9Z)-octadecadienoyl-CoA(4-) in the mitochondrion. Long-Chain-Acyl Coenzyme A Dehydrogenase, encoded by Acadl or Acad9.
- h2o + (2E,9Z)-octadecadienoyl-CoA(4-) => (s)-3-hydroxy-11-cis-octadecenoyl coenzyme a in the mitochondrion. Enoyl Coenzyme A Hydratase, encoded by Hadha or Echs1.
- NAD+ + (s)-3-hydroxy-11-cis-octadecenoyl coenzyme a => H+ + NADH + (11Z)-3-oxooctadecenoyl-CoA in the mitochondrion. 3-Hydroxyacyl Coenzyme A Dehydrogenase, encoded by Hsd17b10 or Hadha or Hadh.
- CoA + (11Z)-3-oxooctadecenoyl-CoA => acetyl-coa + hexadec-2-enoyl-CoA in the mitochondrion. Acetyl Coenzyme A C-Acyltransferase, encoded by Hadha or Hadhb or Acaa2.
- FAD + hexadec-2-enoyl-CoA <=> FADH2 + trans,cis-hexadeca-2,9-dienoyl coenzyme a in the mitochondrion. acyl-CoA dehydrogenase (n-9,C16:1), encoded by Acadm or Acadl or Acadvl or Acad9.
- h2o + trans,cis-hexadeca-2,9-dienoyl coenzyme a <=> (S)-3-hydroxy-(9Z)-hexadecenoyl-CoA in the mitochondrion. 3-hydroxyacyl-CoA dehydratase (n-9,C16:1), encoded by Echs1 or Hadha or Ehhadh.
- NAD+ + (S)-3-hydroxy-(9Z)-hexadecenoyl-CoA <=> H+ + NADH + 3-ketopalmitoleoyl-CoA in the mitochondrion. 3-hydroxyacyl-CoA dehydrogenase (n-9,C16:1), encoded by Hadha or Ehhadh or Hadh or Hsd17b10 or Hadhb.
- h2o + hexadec-2-enoyl-CoA => CoA + H+ + hexadecenoate (n-c16:1) in the mitochondrion. mitochondrial acyl-CoA thioesterase (C16:1), encoded by Acot7 or Acot9 or Acot13 or Them4 or Them5 or Acot11.
- CoA + atp c10h12n5o13p3 + hexadecenoate (n-c16:1) => amp c10h12n5o7p + diphosphate + hexadec-2-enoyl-CoA in the mitochondrion. Long-Chain-Fatty-Acid- Coenzyme A Ligase, encoded by Acsl3.
- h2o + CoA + NAD+ + hexadec-2-enoyl-CoA => acetyl-coa + H+ + NADH + tetradecanoyl-coa (n-c14:0coa) in the mitochondrion. Beta oxidation fatty acid, encoded by Hadha and Hadhb.
- h2o + (2E,9Z)-octadecadienoyl-CoA(4-) <=> (S)-3-hyroxy-(9Z)-octadecenoyl-CoA in the mitochondrion. 3-hydroxyacyl-CoA dehydratase (n-c18:1(n-7)), encoded by Hadha or Echs1 or Ehhadh.
- NAD+ + (S)-3-hyroxy-(9Z)-octadecenoyl-CoA => H+ + NADH + 3-oxo-(9Z)-octadecenoyl-CoA in the mitochondrion. 3-hydroxyacyl-CoA dehydrogenase (n-c18:1(n-7)), encoded by Hadha or Ehhadh or Hadh or Hsd17b10 or Hadhb.
- CoA + 3-oxo-(9Z)-octadecenoyl-CoA => acetyl-coa + 7z-hexadecenoyl coenzyme a in the mitochondrion. acetyl-CoA C-acyltransferase (n-9,C18:1), encoded by Acaa2 or Hadhb.
- CoA + 3-oxo-(9Z)-octadecenoyl-CoA => acetyl-coa + hexadec-2-enoyl-CoA in the mitochondrion. acetyl-CoA C-acyltransferase (n-c18:1(n-7)), encoded by Acaa2 or Hadhb or Scp2.
- H+ + malonyl coa c24h33n7o19p3s + (7Z)-octadecenoyl-CoA => co2 + CoA + (9Z)-3-oxoicosenoyl-CoA(4-) in the cytosol. Very-Long-Chain 3-Oxoacyl Coenzyme A Synthase, encoded by Elovl5 or Elovl1 or Elovl4 or Elovl3 or Elovl7 or LOC100763438 or Elovl2.
- H+ + NADPH + (9Z)-3-oxoicosenoyl-CoA(4-) => NADP+ + 3(s)-hydroxy-9-cis-eicosenoyl coenzyme a in the cytosol. Very-Long-Chain 3-Oxoacyl Coenzyme A Reductase, encoded by Hsd17b12.
- 3(s)-hydroxy-9-cis-eicosenoyl coenzyme a => h2o + trans,cis-2,9-eicosadienoyl coenzyme a in the cytosol. Very-Long-Chain (3R)-3-Hydroxyacyl Coenzyme A Dehydratase, encoded by Hacd3 or Higd2a or Hacd1 or Hacd4 or Hacd2.
- H+ + NADPH + trans,cis-2,9-eicosadienoyl coenzyme a => NADP+ + 9z-eicosenoyl coenzyme a in the cytosol. Very-Long-Chain Enoyl Coenzyme A Reductase, encoded by Tecr or Tecrl.
- atp c10h12n5o13p3 + CoA + 9z-eicosenoic acid <=> amp c10h12n5o7p + diphosphate + 9z-eicosenoyl coenzyme a in the cytosol. Long-Chain-Fatty-Acid Coenzyme A Ligase, encoded by Acsl4 or Acsbg1 or Acsl3 or Acsbg2 or Slc27a2 or Acsl1 or Acsl6 or Acsl5.
- h2o + 9z-eicosenoyl coenzyme a => H+ + CoA + 9z-eicosenoic acid in the cytosol. Palmitoyl Coenzyme A Hydrolase, encoded by LOC100753222 or LOC100753824 or Acot7 or Baat or LOC100756541 or Them5 or Them4 or LOC100772859 or LOC100773433 or LOC118238884.
- H+ + malonyl coa c24h33n7o19p3s + 9z-eicosenoyl coenzyme a => co2 + CoA + 3-oxo-11cis-docosenoyl coenzyme a in the cytosol. Very-Long-Chain 3-Oxoacyl Coenzyme A Synthase, encoded by Elovl5 or Elovl1 or Elovl4 or Elovl3 or Elovl7 or LOC100763438 or Elovl2.
- H+ + NADPH + 3-oxo-11cis-docosenoyl coenzyme a => NADP+ + 3(s)-hydroxy-11cis-docosenoyl coenzyme a in the cytosol. Very-Long-Chain 3-Oxoacyl Coenzyme A Reductase, encoded by Hsd17b12.
- 3(s)-hydroxy-11cis-docosenoyl coenzyme a => h2o + trans,cis-2,11-docosadienoyl coenzyme a in the cytosol. Very-Long-Chain (3R)-3-Hydroxyacyl Coenzyme A Dehydratase, encoded by Hacd3 or Higd2a or Hacd1 or Hacd4 or Hacd2.
- H+ + NADPH + trans,cis-2,11-docosadienoyl coenzyme a => NADP+ + 11z-docosenoyl coenzyme a in the cytosol. Very-Long-Chain Enoyl Coenzyme A Reductase, encoded by Tecr or Tecrl.
- atp c10h12n5o13p3 + CoA + 11z-docosenoic acid <=> amp c10h12n5o7p + diphosphate + 11z-docosenoyl coenzyme a in the cytosol. Long-Chain-Fatty-Acid Coenzyme A Ligase, encoded by Acsl4 or Acsbg1 or Acsl3 or Acsbg2 or Slc27a2 or Acsl1 or Acsl6 or Acsl5.
- h2o + 11z-docosenoyl coenzyme a => H+ + CoA + 11z-docosenoic acid in the cytosol. Palmitoyl Coenzyme A Hydrolase, encoded by LOC100753222 or LOC100753824 or Acot7 or Baat or LOC100756541 or Them5 or Them4 or LOC100772859 or LOC100773433 or LOC118238884.
- l-carnitine + 11z-docosenoyl coenzyme a <=> CoA + docosenoylcarnitine(11) in the cytosol. Carnitine O-Palmitoyltransferase, encoded by Cpt1a or Cpt1c or Cpt1b.
- l-carnitine + 9z-eicosenoyl coenzyme a <=> CoA + eicosenoylcarnitine(11) in the cytosol. Carnitine O-Palmitoyltransferase, encoded by Cpt1a or Cpt1c or Cpt1b.
- l-carnitine + (7Z)-octadecenoyl-CoA <=> CoA + octadecenoylcarnitine(11) in the cytosol. Carnitine O-Palmitoyltransferase, encoded by Cpt1a or Cpt1c or Cpt1b.
- h2o + stearoyl-coa (n-c18:0coa) => H+ + CoA + octadecanoate (n-c18:0) in the cytosol. acyl-CoA thioesterase (C18:0), encoded by Acot7 or Acot11 or Acot13 or LOC100773433.
- atp c10h12n5o13p3 + CoA + octadecanoate (n-c18:0) => amp c10h12n5o7p + diphosphate + stearoyl-coa (n-c18:0coa) in the cytosol. C180 fatty acid activation, encoded by Acsl1 or Acsl3 or Acsbg1 or Acsl4 or Acsl6 or LOC100772169 or Acsbg2 or Acsl5 or LOC100773414 or Slc27a3.
- H+ + stearoyl-coa (n-c18:0coa) + malonyl coa c24h33n7o19p3s => co2 + CoA + 3-oxoicosanoyl-coa(4-) in the cytosol. RE0565 (EC 2.3.1.199), encoded by Elovl4 or LOC100763438 or Elovl5 or Elovl2.
- H+ + NADPH + 3-oxoicosanoyl-coa(4-) <=> NADP+ + 3-hydroxyeicosanoyl-coa (4-) in the cytosol. RE0566, no gene assigned.
- 3-hydroxyeicosanoyl-coa (4-) <=> h2o + trans-2-icosenoyl-CoA(4-) in the cytosol. RE0567, no gene assigned.
- H+ + NADPH + trans-2-icosenoyl-CoA(4-) <=> NADP+ + arachidyl coenzyme a in the cytosol. RE0568, encoded by Rpl14.
- arachidyl coenzyme a + l-carnitine <=> CoA + arachidyl carnitine in the cytosol. carnitine transferase, encoded by Cpt1c or Cpt1b or Cpt1a.
- arachidyl carnitine [cytosol] => arachidyl carnitine [mitochondrion]. transport into the mitochondria (carnitine), encoded by Slc25a20.
- CoA + arachidyl carnitine => l-carnitine + arachidyl coenzyme a in the mitochondrion. carnitine transferase, encoded by Cpt2.
- h2o + CoA + NAD+ + FAD + arachidyl coenzyme a => acetyl-coa + H+ + NADH + FADH2 + stearoyl-coa (n-c18:0coa) in the mitochondrion. Beta oxidation of long chain fatty acid, encoded by Acadm or Acadl or (Acadvl and Hadha and Hadhb and Decr1 and Eci1) or LOC100773350 or Eci2.
- FAD + arachidyl coenzyme a => FADH2 + trans-2-icosenoyl-CoA(4-) in the mitochondrion. acyl-CoA dehydrogenase (n-C20:0), encoded by Acadm or Acadl or Acadvl or Acad9.
- h2o + trans-2-icosenoyl-CoA(4-) <=> 3-hydroxyeicosanoyl-coa (4-) in the mitochondrion. 3-hydroxyacyl-CoA dehydratase (n-C20:0), encoded by Hadha.
- NAD+ + 3-hydroxyeicosanoyl-coa (4-) => H+ + NADH + 3-oxoicosanoyl-coa(4-) in the mitochondrion. 3-hydroxyacyl-CoA dehydrogenase (n-C20:0), encoded by Hadha or Hadh.
- CoA + 3-oxoicosanoyl-coa(4-) => acetyl-coa + stearoyl-coa (n-c18:0coa) in the mitochondrion. acetyl-CoA C-acyltransferase (n-C20:0), encoded by Acaa2 or Hadhb.
- h2o + arachidyl coenzyme a <=> CoA + H+ + arachidate in the mitochondrion. RE0577, encoded by LOC100772859 or Acot7.
- h2o + arachidyl coenzyme a => H+ + CoA + arachidic acid in the cytosol. acyl-CoA thioesterase (C20:0), encoded by Acot7 or Acot13 or LOC100773433.
- atp c10h12n5o13p3 + CoA + arachidic acid => amp c10h12n5o7p + diphosphate + arachidyl coenzyme a in the cytosol. fatty-acid--CoA ligase, encoded by Acsl1 or Acsl3 or Acsl4 or Acsl5 or Acsl6 or Acsbg2 or LOC100773414.
- H+ + palmitoyl-coa (n-c16:0coa) + malonyl coa c24h33n7o19p3s => co2 + CoA + 3-oxooctadecanoyl-coa(4-) in the cytosol. Very-Long-Chain 3-Oxoacyl Coenzyme A Synthase, encoded by LOC100763438 or Elovl1 or Elovl7.
- H+ + NADPH + 3-oxooctadecanoyl-coa(4-) <=> NADP+ + 3-hydroxyoctadecanoyl-coa(4-) in the cytosol. RE0581 (EC 1.1.1.211, 1.1.1.330), no gene assigned.
- 3-hydroxyoctadecanoyl-coa(4-) => h2o + trans-octadec-2-enoyl-coa in the cytosol. Very-Long-Chain (3R)-3-Hydroxyacyl Coenzyme A Dehydratase, encoded by Hacd3 or Higd2a or Hacd1 or Hacd4 or Hacd2.
- h2o + trans-octadec-2-enoyl-coa => H+ + CoA + elaidic acid in the cytosol. acyl-CoA thioesterase (C18:12), encoded by Acot7 or Acot11 or Acot13 or Acot12 or Them4.
- atp c10h12n5o13p3 + CoA + elaidic acid => amp c10h12n5o7p + diphosphate + trans-octadec-2-enoyl-coa in the cytosol. fatty-acid--CoA ligase, encoded by Acsl1 or Acsl3 or Acsbg1 or Acsl4 or Acsl6 or LOC100772169 or Acsbg2 or Acsl5 or LOC100773414 or Slc27a3.
- l-carnitine + trans-octadec-2-enoyl-coa <=> CoA + elaidic carnitine in the cytosol. carnitine O-palmitoyltransferase, encoded by Cpt1c or Cpt1b or Cpt1a.
- elaidic carnitine [cytosol] => elaidic carnitine [mitochondrion]. transport into the mitochondria (carnitine), encoded by Slc25a20.
- CoA + elaidic carnitine => l-carnitine + trans-octadec-2-enoyl-coa in the mitochondrion. carnitine fatty-acyl transferase (elaidic carnitine), encoded by Cpt2.
- l-carnitine + 9e-octadecenoic acid <=> CoA + elaidic carnitine in the cytosol. Carnitine O-Palmitoyltransferase, encoded by Cpt1a or Cpt1c or Cpt1b.
- atp c10h12n5o13p3 + CoA + elaidic acid <=> amp c10h12n5o7p + diphosphate + 9e-octadecenoic acid in the cytosol. Long-Chain-Fatty-Acid Coenzyme A Ligase, encoded by Acsl4 or Acsbg1 or Acsl3 or Acsbg2 or Slc27a2 or Acsl1 or Acsl6 or Acsl5.
- h2o + 9e-octadecenoic acid => H+ + CoA + elaidic acid in the cytosol. Palmitoyl Coenzyme A Hydrolase, encoded by LOC100753222 or LOC100753824 or Acot7 or Baat or LOC100756541 or Them5 or Them4 or LOC100772859 or LOC100773433 or LOC118238884.
- H+ + o2 + NADPH + palmitoyl-coa (n-c16:0coa) => 2 h2o + NADP+ + 7z-hexadecenoyl coenzyme a in the cytosol. Stearoyl Coenzyme A 9-Desaturase, encoded by LOC100750890 or Scd5.
- atp c10h12n5o13p3 + CoA + 7z-hexadecenoic acid <=> amp c10h12n5o7p + diphosphate + 7z-hexadecenoyl coenzyme a in the cytosol. Long-Chain-Fatty-Acid Coenzyme A Ligase, encoded by Acsl4 or Acsbg1 or Acsl3 or Acsbg2 or Slc27a2 or Acsl1 or Acsl6 or Acsl5.
- h2o + 7z-hexadecenoyl coenzyme a => H+ + CoA + 7z-hexadecenoic acid in the cytosol. Palmitoyl Coenzyme A Hydrolase, encoded by LOC100753222 or LOC100753824 or Acot7 or Baat or LOC100756541 or Them5 or Them4 or LOC100772859 or LOC100773433 or LOC118238884.
- l-carnitine + 7z-hexadecenoyl coenzyme a <=> CoA + trans-hexadec-2-enoyl carnitine in the cytosol. Carnitine O-Palmitoyltransferase, encoded by Cpt1a or Cpt1c or Cpt1b.
- l-carnitine + trans-hexadec-2-enoyl-coa <=> CoA + trans-hexadec-2-enoyl carnitine in the cytosol. carnitine O-palmitoyltransferase, encoded by Cpt1c or Cpt1b or Cpt1a.
- trans-hexadec-2-enoyl carnitine [cytosol] => trans-hexadec-2-enoyl carnitine [mitochondrion]. C161 transport into the mitochondria, encoded by Slc25a20.
- CoA + trans-hexadec-2-enoyl carnitine => l-carnitine + trans-hexadec-2-enoyl-coa in the mitochondrion. C161 transport into the mitochondria, encoded by Cpt2.
- h2o + tetradecanoyl-coa (n-c14:0coa) => H+ + CoA + tetradecanoate (n-c14:0) in the cytosol. acyl-CoA thioesterase (C14:0), encoded by Acot7 or Acot11 or Acot13 or LOC100773433.
- atp c10h12n5o13p3 + CoA + tetradecanoate (n-c14:0) => amp c10h12n5o7p + diphosphate + tetradecanoyl-coa (n-c14:0coa) in the cytosol. fatty-acid--CoA ligase (tetradecanoate), encoded by Acsl3.
- H+ + o2 + NADPH + tetradecanoyl-coa (n-c14:0coa) => 2 h2o + NADP+ + 9e-tetradecenoyl coenzyme a in the cytosol. Stearoyl Coenzyme A 9-Desaturase, encoded by LOC100750890 or Scd5.
- atp c10h12n5o13p3 + CoA + 9e-tetradecenoic acid (n-c14:1) <=> amp c10h12n5o7p + diphosphate + 9e-tetradecenoyl coenzyme a in the cytosol. Long-Chain-Fatty-Acid Coenzyme A Ligase, encoded by Acsl4 or Acsbg1 or Acsl3 or Acsbg2 or Slc27a2 or Acsl1 or Acsl6 or Acsl5.
- h2o + 9e-tetradecenoyl coenzyme a => H+ + CoA + 9e-tetradecenoic acid (n-c14:1) in the cytosol. Palmitoyl Coenzyme A Hydrolase, encoded by LOC100753222 or LOC100753824 or Acot7 or Baat or LOC100756541 or Them5 or Them4 or LOC100772859 or LOC100773433 or LOC118238884.
- 2 H+ + l-carnitine + 9e-tetradecenoyl coenzyme a <=> CoA + tetradecanoylcarnitine in the cytosol. Carnitine O-Palmitoyltransferase, encoded by Cpt1a or Cpt1c or Cpt1b.
- l-carnitine + tetradecanoyl-coa (n-c14:0coa) <=> CoA + tetradecanoylcarnitine in the cytosol. Production of Myristoylcarnitine, encoded by Cpt1b or Cpt1a or Cpt1c or Cpt2.
- tetradecanoylcarnitine [cytosol] => tetradecanoylcarnitine [mitochondrion]. transport into the mitochondria (carnitine), encoded by Slc25a20.
- H+ + o2 + NADPH + tetradecanoyl-coa (n-c14:0coa) => 2 h2o + NADP+ + cis-7-tetradecenoyl-CoA in the cytosol. Stearoyl Coenzyme A 9-Desaturase, encoded by LOC100750890 or Scd5.
- atp c10h12n5o13p3 + CoA + 7z-tetradecenoic acid <=> amp c10h12n5o7p + diphosphate + cis-7-tetradecenoyl-CoA in the cytosol. Long-Chain-Fatty-Acid Coenzyme A Ligase, encoded by Acsl4 or Acsbg1 or Acsl3 or Acsbg2 or Slc27a2 or Acsl1 or Acsl6 or Acsl5.
- h2o + cis-7-tetradecenoyl-CoA => H+ + CoA + 7z-tetradecenoic acid in the cytosol. Palmitoyl Coenzyme A Hydrolase, encoded by LOC100763447 or LOC100753824 or Acot7 or Baat or LOC100756541 or Them5 or Them4 or LOC100772859 or LOC100773433 or LOC118238884.
- l-carnitine + cis-7-tetradecenoyl-CoA <=> CoA + tetradecenoylcarnitine(7) in the cytosol. Carnitine O-Palmitoyltransferase, encoded by Cpt1a or Cpt1c or Cpt1b.
- H+ + o2 + NADPH + tetradecanoyl-coa (n-c14:0coa) => 2 h2o + NADP+ + (5Z)-tetradecenoyl-CoA(4-) in the cytosol. Stearoyl Coenzyme A 9-Desaturase, encoded by LOC100750890 or Scd5.
- atp c10h12n5o13p3 + CoA + 5z-tetradecenoic acid <=> amp c10h12n5o7p + diphosphate + (5Z)-tetradecenoyl-CoA(4-) in the cytosol. Long-Chain-Fatty-Acid Coenzyme A Ligase, encoded by Acsl4 or Acsbg1 or Acsl3 or Acsbg2 or Slc27a2 or Acsl1 or Acsl6 or Acsl5.
- h2o + (5Z)-tetradecenoyl-CoA(4-) => H+ + CoA + 5z-tetradecenoic acid in the cytosol. Palmitoyl Coenzyme A Hydrolase, encoded by LOC100753222 or LOC100753824 or Acot7 or Baat or LOC100756541 or Them5 or Them4 or LOC100772859 or LOC100773433 or LOC118238884.
- l-carnitine + (5Z)-tetradecenoyl-CoA(4-) <=> CoA + tetradecenoylcarnitine(9) in the cytosol. Carnitine O-Palmitoyltransferase, encoded by Cpt1a or Cpt1c or Cpt1b.
- h2o + dodecanoyl-coa (n-c12:0coa) => H+ + CoA + dodecanoate (n-c12:0) in the cytosol. acyl-CoA thioesterase (C12:0), encoded by Acot7 or Acot11 or Acot13 or LOC100773433.
- 3 H+ + 2 NADPH + dodecanoyl-acp (n-c12:0acp) + malonyl coa c24h33n7o19p3s => h2o + co2 + 2 NADP+ + CoA + myristoyl-acp (n-c14:0acp) in the cytosol. fatty-acid biosynthesis (n-C14:0ACP), encoded by Fasn.
- h2o + myristoyl-acp (n-c14:0acp) => H+ + tetradecanoate (n-c14:0) + acyl carrier protein in the cytosol. fatty-acyl-ACP hydrolase, encoded by Fasn or Olah.
- 3 H+ + 2 NADPH + myristoyl-acp (n-c14:0acp) + malonyl coa c24h33n7o19p3s => h2o + co2 + 2 NADP+ + CoA + palmitoyl-acp (n-c16:0acp) in the cytosol. fatty-acid biosynthesis (n-C16:0ACP), encoded by Fasn.
- h2o + palmitoyl-acp (n-c16:0acp) => H+ + hexadecanoate (n-c16:0) + acyl carrier protein in the cytosol. fatty-acyl-ACP hydrolase, encoded by Fasn or Olah.
- 3 H+ + 2 NADPH + palmitoyl-acp (n-c16:0acp) + malonyl coa c24h33n7o19p3s => h2o + co2 + 2 NADP+ + CoA + octadecanoyl-acp (n-c18:0acp) in the cytosol. fatty-acid biosynthesis (n-C18:0ACP), encoded by Fasn.
- NADP+ + palmitoyl-acp (n-c16:0acp) => H+ + NADPH + trans-hexadec-2-enoyl-[acyl-carrier protein] in the cytosol. Hexadecanoyl-[Acyl-Carrier Protein:Malonyl Coenzyme A C-Acyltransferase (Decarboxylating, Oxoacyl- And Enoyl-Reducing And Thioester-Hydrolysing) Fatty Acid Biosynthesis, encoded by Fasn.
- NADP+ + myristoyl-acp (n-c14:0acp) => H+ + NADPH + trans-tetradec-2-enoyl-[acyl-carrier protein] in the cytosol. Tetradecanoyl-[Acyl-Carrier Protein]:Malonyl Coenzyme A C-Acyltransferase (Decarboxylating, Oxoacyl- And Enoyl-Reducing And Thioester-Hydrolysing) Fatty Acid Biosynthesis, encoded by Fasn.
- NADP+ + dodecanoyl-acp (n-c12:0acp) => H+ + NADPH + trans-dodec-2-enoyl-[acyl-carrier protein] in the cytosol. Dodecanoyl-[Acyl-Carrier Protein]: Malonyl Coenzyme A C-Acyltransferase (Decarboxylating, Oxoacyl- And Enoyl-Reducing And Thioester-Hydrolysing) Fatty Acid Biosynthesis, encoded by Fasn.
- NADP+ + decanoyl-acp => H+ + NADPH + trans-dec-2-enoyl-[acyl-carrier protein] in the cytosol. Decanoyl-[Acyl-Carrier Protein]:Malonyl Coenzyme A C-Acyltransferase (Decarboxylating, Oxoacyl- And Enoyl-Reducing And Thioester-Hydrolysing) Fatty Acid Biosynthesis, encoded by Fasn.
- H+ + malonyl-[acyl-carrier protein] + butyryl-acp (n-c4:0acp) => co2 + acyl carrier protein + 3-oxohexanoyl-[acyl-carrier protein] in the cytosol. 3-oxoacyl-[acyl-carrier-protein] synthase (n-C6:0) (EC 2.3.1.86), encoded by Fasn.
- H+ + NADPH + 3-oxohexanoyl-[acyl-carrier protein] => NADP+ + (r)-3-hydroxyhexanoyl-[acyl-carrier protein] in the cytosol. 3-oxoacyl-[acyl-carrier-protein] reductase (n-C6:0) (EC 1.1.1.100, 2.3.1.-, 2.3.1.85), encoded by Fasn.
- (r)-3-hydroxyhexanoyl-[acyl-carrier protein] => h2o + trans-hex-2-enoyl-[acyl-carrier protein] in the cytosol. (3R)-3-Hydroxybutanoyl-[Acyl-Carrier-Protein] Hydro-Lyase Fatty Acid Biosynthesis (EC 2.3.1.-, 2.3.1.85, 2.3.1.86), encoded by Fasn.
- H+ + NADPH + trans-hex-2-enoyl-[acyl-carrier protein] => NADP+ + hexanoyl-acp (n-c6:0acp) in the cytosol. enoyl-[acyl-carrier-protein] reductase (NADPH) (n-C6:0) (EC 2.3.1.86), encoded by Fasn.
- H+ + malonyl-[acyl-carrier protein] + hexanoyl-acp (n-c6:0acp) => co2 + acyl carrier protein + 3-oxooctanoyl-[acyl-carrier protein] in the cytosol. 3-oxoacyl-[acyl-carrier-protein] synthase (n-C8:0) (EC 2.3.1.86), encoded by Fasn.
- H+ + NADPH + 3-oxooctanoyl-[acyl-carrier protein] => NADP+ + (r)-3-hydroxyoctanoyl-[acyl-carrier protein] in the cytosol. 3-oxoacyl-[acyl-carrier-protein] reductase (n-C8:0) (EC 1.1.1.100, 2.3.1.-, 2.3.1.85), encoded by Fasn.
- (r)-3-hydroxyoctanoyl-[acyl-carrier protein] => h2o + trans-Oct-2-enoyl-[acyl-carrier protein] in the cytosol. 3-hydroxyacyl-[acyl-carrier-protein] dehydratase (n-C8:0) (EC 2.3.1.-, 2.3.1.85, 2.3.1.86), encoded by Fasn.
- H+ + NADPH + trans-Oct-2-enoyl-[acyl-carrier protein] => NADP+ + octanoyl-acp in the cytosol. enoyl-[acyl-carrier-protein] reductase (NADPH) (n-C8:0) (EC 2.3.1.86), encoded by Fasn.
- NADP+ + octanoyl-acp => H+ + NADPH + trans-Oct-2-enoyl-[acyl-carrier protein] in the cytosol. Octanoyl-[Acyl-Carrier Protein]:Malonyl Coenzyme A C-Acyltransferase (Decarboxylating, Oxoacyl- And Enoyl-Reducing And Thioester-Hydrolysing) Fatty Acid Biosynthesis, encoded by Fasn.
- NADP+ + hexanoyl-acp (n-c6:0acp) => H+ + NADPH + trans-hex-2-enoyl-[acyl-carrier protein] in the cytosol. Hexanoyl-[Acyl-Carrier Protein]:Oxoacyl- And Enoyl-Reducing And Thioester-Hydrolysing) Fatty Acid Biosynthesis, encoded by Fasn.
- H+ + malonyl-[acyl-carrier protein] + pentanoyl-acp => co2 + acyl carrier protein + 3-oxoheptanoyl-acp in the cytosol. Fatty-Acid Synthase, encoded by Fasn.
- H+ + NADPH + 3-oxoheptanoyl-acp => NADP+ + 3-hydroxyheptanoyl-acp in the cytosol. Fatty-Acid Synthase, encoded by Fasn.
- 3-hydroxyheptanoyl-acp => h2o + (2e)-heptenoyl-acp in the cytosol. Fatty-Acid Synthase, encoded by Fasn.
- H+ + NADPH + (2e)-heptenoyl-acp => NADP+ + heptanoyl-acp in the cytosol. Fatty-Acid Synthase, encoded by Fasn.
- H+ + malonyl-[acyl-carrier protein] + heptanoyl-acp => co2 + acyl carrier protein + 3-oxononanoyl-acp in the cytosol. Fatty-Acid Synthase, encoded by Fasn.
- H+ + NADPH + 3-oxononanoyl-acp => NADP+ + 3-hydroxynonanoyl-acp in the cytosol. Fatty-Acid Synthase, encoded by Fasn.
- 3-hydroxynonanoyl-acp => h2o + (2e)-nonenoyl-acp in the cytosol. Fatty-Acid Synthase, encoded by Fasn.
- H+ + NADPH + (2e)-nonenoyl-acp => NADP+ + nonanoyl-acp in the cytosol. Fatty-Acid Synthase, encoded by Fasn.
- H+ + malonyl-[acyl-carrier protein] + nonanoyl-acp => co2 + acyl carrier protein + 3-oxoundecanoyl-acp in the cytosol. Fatty-Acid Synthase, encoded by Fasn.
- H+ + NADPH + 3-oxoundecanoyl-acp => NADP+ + 3-hydroxyundecanoyl-acp in the cytosol. Fatty-Acid Synthase, encoded by Fasn.
- 3-hydroxyundecanoyl-acp => h2o + (2e)-undecenoyl-acp in the cytosol. Fatty-Acid Synthase, encoded by Fasn.
- H+ + NADPH + (2e)-undecenoyl-acp => NADP+ + undecanoyl-acp in the cytosol. Fatty-Acid Synthase, encoded by Fasn.
- H+ + malonyl-[acyl-carrier protein] + undecanoyl-acp => co2 + acyl carrier protein + 3-oxotridecanoyl-acp in the cytosol. Fatty-Acid Synthase, encoded by Fasn.
- H+ + NADPH + 3-oxotridecanoyl-acp => NADP+ + 3-hydroxytridecanoyl-acp in the cytosol. Fatty-Acid Synthase, encoded by Fasn.
- 3-hydroxytridecanoyl-acp => h2o + (2e)-tridecenoyl-acp in the cytosol. Fatty-Acid Synthase, encoded by Fasn.
- H+ + NADPH + (2e)-tridecenoyl-acp => NADP+ + tridecanoyl-acp in the cytosol. Fatty-Acid Synthase, encoded by Fasn.
- h2o + tridecanoyl-acp => tridecanoic acid + acyl carrier protein in the cytosol. Oleoyl-[Acyl-Carrier-Protein] Hydrolase, encoded by Olah or Fasn.
- atp c10h12n5o13p3 + CoA + tridecanoic acid <=> amp c10h12n5o7p + diphosphate + tridecanoyl coenzyme a in the cytosol. Long-Chain-Fatty-Acid Coenzyme A Ligase, encoded by Acsl4 or Acsbg1 or Acsl3 or Acsbg2 or Slc27a2 or Acsl1 or Acsl6 or Acsl5.
- h2o + tridecanoyl coenzyme a => H+ + CoA + tridecanoic acid in the cytosol. Palmitoyl Coenzyme A Hydrolase, encoded by LOC100753222 or LOC100753824 or Acot7 or Baat or LOC100756541 or Them5 or Them4 or LOC100772859 or LOC100773433 or LOC118238884.
- CoA + tridecanoylcarnitine <=> l-carnitine + tridecanoyl coenzyme a in the cytosol. Carnitine O-Palmitoyltransferase, encoded by Cpt1a or Cpt1c or Cpt1b.
- l-carnitine + hexadec-2-enoyl-CoA <=> CoA + Hexadecenoyl carnitine in the cytosol. Palmitoyl-CoA:L-carnitine O-palmitoyltransferase Fatty acid metabolism EC:2.3.1.21, encoded by Cpt1c or Cpt1b or Cpt1a.
- Hexadecenoyl carnitine [cytosol] => Hexadecenoyl carnitine [mitochondrion]. C161 transport into the mitochondria, encoded by Slc25a20.
- CoA + Hexadecenoyl carnitine => l-carnitine + hexadec-2-enoyl-CoA in the mitochondrion. transport of Hexadecenoyl-CoA into mitochondrial matrix, encoded by Cpt2.
- c20:4-coa + l-carnitine <=> CoA + c20:4 carnitine in the cytosol. carnitine C20:4 transferase, encoded by Cpt1c or Cpt1b or Cpt1a.
- c20:4 carnitine [cytosol] => c20:4 carnitine [mitochondrion]. arachidonic acid transport into the mitochondria, encoded by Slc25a20.
- CoA + c20:4 carnitine => c20:4-coa + l-carnitine in the mitochondrion. arachidonic acid transport into the mitochondria, encoded by Cpt2.
- cervonyl coenzyme a + l-carnitine <=> CoA + cervonyl carnitine in the cytosol. carnitine C22:6 transferase, encoded by Cpt1c or Cpt1b or Cpt1a.
- cervonyl carnitine [cytosol] => cervonyl carnitine [mitochondrion]. C226 transport into the mitochondria, encoded by Slc25a20.
- CoA + cervonyl carnitine => l-carnitine + cervonyl coenzyme a in the mitochondrion. C226 transport into the mitochondria, encoded by Cpt2.
- FAD + cervonyl coenzyme a => FADH2 + (2E,4Z,7Z,10Z,13Z,16Z,19Z)-docosaheptaenoyl-coenzyme A in the mitochondrion. acyl-CoA dehydrogenase (n-3,C22:6), encoded by Acadvl.
- h2o + (2E,4Z,7Z,10Z,13Z,16Z,19Z)-docosaheptaenoyl-coenzyme A <=> 3(s)-hydroxy-docosa-7,10,13,16-all-cis-tetraenoyl-coa in the mitochondrion. 3-hydroxyacyl-CoA dehydratase (n-3,C22:6), encoded by Hadha.
- NAD+ + 3(s)-hydroxy-docosa-7,10,13,16-all-cis-tetraenoyl-coa => H+ + NADH + (7Z,10Z,13Z,16Z)-3-oxodocosatetraenoyl-CoA(4-) in the mitochondrion. 3-hydroxyacyl-CoA dehydrogenase (n-3,C22:6), encoded by Hadha.
- CoA + (7Z,10Z,13Z,16Z)-3-oxodocosatetraenoyl-CoA(4-) => acetyl-coa + timnodonyl coenzyme a in the mitochondrion. acetyl-CoA C-acyltransferase (n-3,C22:6), encoded by Acaa2 or Hadhb.
- h2o + cervonyl coenzyme a => CoA + H+ + cervonic acid, c22:6 n-3 in the mitochondrion. acyl-coenzyme A thioesterase (n-C22:6CoA), encoded by Acot7 or Acot11 or Acot13 or Acot12 or Them4.
- 10 h2o + 10 CoA + 10 NAD+ + 4 FAD + cervonyl coenzyme a => 11 acetyl-coa + 10 H+ + 10 NADH + 4 FADH2 in the mitochondrion. Beta Oxidation of Long Chain Fatty Acid, encoded by Acads or Acadm.
- FAD + cervonyl coenzyme a => FADH2 + 2,4,7,10,13,16,19-docosaheptenoyl coenzyme a in the mitochondrion. Fatty Acid Beta Oxidation (C22:6->C22:7), Mitochondrial, encoded by Acadvl.
- H+ + NADPH + 2,4,7,10,13,16,19-docosaheptenoyl coenzyme a => NADP+ + 3,7,10,13,16,19-docosahexenoyl coenzyme a in the mitochondrion. Fatty Acid Beta Oxidation (C22:7->C22:6), Mitochondrial, encoded by Decr1.
- 3,7,10,13,16,19-docosahexenoyl coenzyme a => (2E,7Z,10Z,13Z,16Z,19Z)-docosahexaenoyl-coenzyme A in the mitochondrion. Isomerization (C22:6), Mitochondrial, encoded by Eci1.
- h2o + CoA + NAD+ + (2E,7Z,10Z,13Z,16Z,19Z)-docosahexaenoyl-coenzyme A => acetyl-coa + H+ + NADH + (5Z,8Z,11Z,14Z,17Z)-icosapentaenoyl-CoA(4-) in the mitochondrion. Fatty Acid Beta Oxidation (C22:6->C20:5), Mitochondrial, encoded by Acadvl and Hadha and Hadhb.
- h2o + (5Z,8Z,11Z,14Z,17Z)-icosapentaenoyl-CoA(4-) => CoA + H+ + 5,8,11,14,17-eicosapentenoic acid in the mitochondrion. Hydrolysis of 5, 8, 11, 14, 17-Eicosapentenoylcoa to 5, 8, 11, 14, 17-Eicosapentenoic Acid, encoded by LOC100753522 or Acot7 or LOC100761464 or Acot13.
- h2o + CoA + NAD+ + FAD + (5Z,8Z,11Z,14Z,17Z)-icosapentaenoyl-CoA(4-) => acetyl-coa + H+ + NADH + FADH2 + (3z,6z,9z,12z,15z)-octadecapentaenoyl-coa (c18:5 fatty acyl-coa, derived from c20:5) in the mitochondrion. Fatty Acid Beta Oxidation (C20:5->C18:5), Mitochondrial, encoded by Acadvl and Hadha and Hadhb.
- l-carnitine + clupanodonyl coa <=> CoA + clupanodonyl carnitine in the cytosol. carnitine O-palmitoyltransferase, encoded by Cpt1c or Cpt1b or Cpt1a.
- clupanodonyl carnitine [cytosol] => clupanodonyl carnitine [mitochondrion]. transport into the mitochondria (carnitine), encoded by Slc25a20.
- CoA + clupanodonyl carnitine => l-carnitine + clupanodonyl coa in the mitochondrion. carnitine transferase, encoded by Cpt2.
- FAD + clupanodonyl coa => FADH2 + 2-trans-7,10,13,16,19-all-cis-docosahexaenoyl-coa in the mitochondrion. acyl-CoA dehydrogenase (n-3,C22:5), encoded by Acadvl.
- h2o + 2-trans-7,10,13,16,19-all-cis-docosahexaenoyl-coa <=> 3(s)-hydroxy-docosa-7,10,13,16,19-all-cis-pentaenoyl-coa in the mitochondrion. 3-hydroxyacyl-CoA dehydratase (n-3,C22:5), encoded by Hadha.
- NAD+ + 3(s)-hydroxy-docosa-7,10,13,16,19-all-cis-pentaenoyl-coa => H+ + NADH + 3-oxo-docosa-7,10,13,16,19-all-cis-pentaenoyl-coa in the mitochondrion. 3-hydroxyacyl-CoA dehydrogenase (n-3,C22:5), encoded by Hadha.
- CoA + 3-oxo-docosa-7,10,13,16,19-all-cis-pentaenoyl-coa => acetyl-coa + timnodonyl coenzyme a in the mitochondrion. acetyl-CoA C-acyltransferase (n-3,C22:5), encoded by Acaa2 or Hadhb.
- 10 h2o + 10 CoA + 10 NAD+ + 5 FAD + clupanodonyl coa => 11 acetyl-coa + 10 H+ + 10 NADH + 5 FADH2 in the mitochondrion. Enoyl Coenzyme A Hydratase, encoded by Hsd17b10 or Acadvl or Acadl or Acadm or Echs1 or Hadhb or Acaa2 or Acad9.
- l-carnitine + dihomo-gamma-linolenyl coenzyme a <=> CoA + O-dihomo-gamma-linolenyl-L-carnitine in the cytosol. carnitine O-palmitoyltransferase, encoded by Cpt1c or Cpt1b or Cpt1a.
- O-dihomo-gamma-linolenyl-L-carnitine [cytosol] => O-dihomo-gamma-linolenyl-L-carnitine [mitochondrion]. transport into the mitochondria (carnitine), encoded by Slc25a20.